Organism: Rattus norvegicus
Category: Metabolic

## Summary
A triglyceride (TG, triacylglycerol, TAG, or triacylglyceride) is an ester derived from glycerol and three fatty acids. Triglycerides are the main constituents of body fat in humans and other animals, as well as vegetable fat. They are also present in the blood to enable the bidirectional transference of adipose fat and blood glucose from the liver, and are a major component of human skin oils (Wikipedia). De novo biosynthesis of triglycerides is also known as the phosphatidic acid pathway, and it is mainly associated with the liver and adipose tissue. All membrane-localized enzymes are coloured dark green in the image. First, dihydroxyacetone phosphate (or glycerone phosphate) from glycolysis is used by the cytosolic enzyme glycerol-3-phosphate dehydrogenase [NAD(+)] to synthesize sn-glycerol 3-phosphate. Second, the mitochondrial outer membrane enzyme glycerol-3-phosphate acyltransferase esterifies an acyl-group to the sn-1 position of sn-glycerol 3-phosphate to form 1-acyl-sn-glycerol 3-phosphate (lysophosphatidic acid or LPA). The next three steps are localized to the endoplasmic reticulum membrane. The enzyme 1-acyl-sn-glycerol-3-phosphate acyltransferase converts LPA into phosphatidic acid (1,2-diacyl-sn-glycerol 3-phosphate) by esterifying an acyl-group to the sn-2 position of the glycerol backbone. Next, magnesium-dependent phosphatidate phosphatase catalyzes the conversion of phosphatidic acid into diacylglycerol. Last, the enzyme diacylglycerol O-acyltransferase synthesizes triacylglycerol from diacylglycerol and a fatty acyl-CoA.

## Proteins
Glycerol-3-phosphate dehydrogenase [NAD(+)] (Gpd1l, D3ZAP9); Glycerol-3-phosphate acyltransferase 2, mitochondrial (Gpat2, D3ZI76); 1-acylglycerol-3-phosphate O-acyltransferase 1; Lipin 2; Diacylglycerol O-acyltransferase 1 (Dgat1, Q9ERM3)

## Metabolites
Clupanodonoyl-CoA; Coenzyme A; DG(18:0/18:2(9Z,12Z)/0:0); Dihydroxyacetone phosphate; Glycerol 3-phosphate; Hydrogen Ion; LPA(18:0/0:0); Linoleoyl-CoA; NAD; NADH; PA(18:0/18:2(9Z,12Z)); Phosphate; Stearoyl-CoA; TG(18:0/18:2(9Z,12Z)/22:5(7Z,10Z,13Z,16Z,19Z)); Water

## Steps
1. NADH + Dihydroxyacetone phosphate + Hydrogen Ion => NAD + Glycerol 3-phosphate; catalysed by Glycerol-3-phosphate dehydrogenase [NAD(+)], cytoplasmic (Gpd1l)
2. Stearoyl-CoA + Glycerol 3-phosphate => Coenzyme A + LPA(18:0/0:0); catalysed by Glycerol-3-phosphate acyltransferase 2, mitochondrial (Gpat2)
3. Transport: LPA(18:0/0:0) [Mitochondrial Outer Membrane] => LPA(18:0/0:0) [Endoplasmic Reticulum Membrane]
4. Linoleoyl-CoA + LPA(18:0/0:0) => Coenzyme A + PA(18:0/18:2(9Z,12Z)); catalysed by 1-acylglycerol-3-phosphate O-acyltransferase 1
5. Water + PA(18:0/18:2(9Z,12Z)) => DG(18:0/18:2(9Z,12Z)/0:0) + Phosphate; catalysed by Lipin 2
6. DG(18:0/18:2(9Z,12Z)/0:0) + Clupanodonoyl-CoA => Coenzyme A + TG(18:0/18:2(9Z,12Z)/22:5(7Z,10Z,13Z,16Z,19Z)); catalysed by Diacylglycerol O-acyltransferase (Dgat1)

## Linked pathways
Glycolysis via Dihydroxyacetone phosphate

Pathway: De Novo Triacylglycerol Biosynthesis TG(18:0/18:2(9Z,12Z)/22:5(7Z,10Z,13Z,16Z,19Z)) (SMP0089901, PW090921)